Naphthalene degradation in Rhodospirillum photometricum DSM 122
Subsystem of Path2Models BMID000000140490, a genome-scale metabolic model of Rhodospirillum photometricum DSM 122. It holds 2 reactions and 1 gene.
The model assigns no subsystems; reactions are grouped by the KEGG pathway of their KEGG reaction, so a group may be only a fragment of its pathway. Arrows are two-way because the pipeline did not curate directions.

reaction | equation | compartment | EC | gene rule | PMID
1-hydroxymethylnaphthalene:NAD+ oxidoreductase | H(+) + NADH(2-) + 1-naphthaldehyde ⇌ (1-naphthyl)methanol + NAD(+) | intracellular | 1.1.1.1 | RSPPHO_01356 | -
(2-naphthyl)methanol:NAD+ oxidoreductase | H(+) + NADH(2-) + 2-naphthaldehyde ⇌ (2-naphthyl)methanol + NAD(+) | intracellular | 1.1.1.1, 1.1.1.90 | RSPPHO_01356 | -